One subsystem of Path2Models BMID000000142698, a genome-scale metabolic model of Corynebacterium ulcerans 809: 2 reactions and 4 genes.
The model assigns no subsystems; reactions are grouped by the KEGG pathway of their KEGG reaction, so a group may be only a fragment of its pathway. Arrows are two-way because the pipeline did not curate directions.

reaction | equation | compartment | EC | gene rule | PMID
L-tyrosine:2-oxoglutarate aminotransferase | 2-oxoglutarate + L-tyrosine zwitterion ⇌ 3-(4-hydroxyphenyl)pyruvate + L-glutamate | intracellular | 2.6.1.1, 2.6.1.5, 2.6.1.57, 2.6.1.9 | hisC [CULC809_00168] or CULC809_RS07510 [CULC809_01464] or cobC [CULC809_01576] | -
Prephenate:NAD+ oxidoreductase(decarboxylating) | prephenate + NAD(+) ⇌ NADH(2-) + CO(2) + 3-(4-hydroxyphenyl)pyruvate | intracellular | 1.3.1.12, 1.3.1.43, 1.3.1.52 | CULC809_RS00955 [CULC809_00184] | -

Subsystem: Novobiocin biosynthesis